One subsystem of 1897036.0 (lanl/friendlyNets), a genome-scale metabolic model of Firmicutes bacterium CAG:65_45_313: 18 reactions and 15 genes.
The model file names no subsystems; reactions are grouped by the subsystem or pathway that their identifiers have in BiGG, VMH, KEGG or MetaCyc, so a group may be only a fragment of its pathway.

reaction | equation | compartment | EC | gene rule | PMID
ATP:shikimate 3-phosphotransferase | Shikimate + ATP => 3-phosphoshikimate + ADP + H+ | cytosol | 2.7.1.71 | OLA52436.1 | -
Phosphoenolpyruvate:3-phosphoshikimate 5-O-(1-carboxyvinyl)-transferase | Phosphoenolpyruvate + 3-phosphoshikimate <=> Phosphate + 5-O--1-Carboxyvinyl-3-phosphoshikimate | cytosol | 2.5.1.19 | OLA53810.1 | -
5-O-(1-Carboxyvinyl)-3-phosphoshikimate phosphate-lyase (chorismate-forming) | 5-O--1-Carboxyvinyl-3-phosphoshikimate => Phosphate + Chorismate | cytosol | 4.2.3.5 | OLA54791.1 | -
Chorismate pyruvate-lyase (amino-accepting) | L-Glutamine + Chorismate => Anthranilate + Pyruvate + L-Glutamate + H+ | cytosol | 4.1.3.27 | OLA49117.1 | -
N-(5-Phospho-D-ribosyl)anthranilate:pyrophosphate phosphoribosyl-transferase | Anthranilate + PRPP => PPi + H+ + N-5-phosphoribosyl-anthranilate | cytosol | 2.4.2.18 | OLA49140.1 | -
N-(5-Phospho-beta-D-ribosyl)anthranilate ketol-isomerase | N-5-phosphoribosyl-anthranilate <=> 1-(2-carboxyphenylamino)-1-deoxyribulose 5-phosphate | cytosol | 5.3.1.24 | OLA49116.1 | -
1-(2-Carboxyphenylamino)-1-deoxy-D-ribulose-5-phosphate carboxy-lyase(cyclizing) | H+ + 1-(2-carboxyphenylamino)-1-deoxyribulose 5-phosphate => H2O + CO2 + Indoleglycerol phosphate | cytosol | 4.1.1.48 | OLA49139.1 | -
(1S,2R)-1-C-(indol-3-yl)glycerol 3-phosphate D-glyceraldehyde-3-phosphate-lyase | Indoleglycerol phosphate <=> Glyceraldehyde3-phosphate + indol | cytosol | 4.1.2.8, 4.2.1.20 | OLA49115.1 and OLA49114.1 | -
L-serine hydro-lyase (adding indole; L-tryptophan-forming) | L-Serine + indol => L-Tryptophan + H2O | cytosol | 4.2.1.122, 4.2.1.20 | OLA49115.1 and OLA49114.1 | -
Chorismate pyruvatemutase | Chorismate => Prephenate | cytosol | 5.4.99.5 | OLA49503.1 or OLA49503.1 | -
Prephenate:NAD+ oxidoreductase(decarboxylating) | NAD + Prephenate => NADH + p-hydroxyphenylpyruvate + CO2 | cytosol | 1.3.1.12 | OLA50596.1 or OLA53810.1 | -
Prephenate:NADP+ oxidoreductase(decarboxylating) | NADP + Prephenate => NADPH + CO2 + p-hydroxyphenylpyruvate | cytosol | 1.3.1.13 | OLA50596.1 | -
prephenate hydro-lyase (decarboxylating; phenylpyruvate-forming) | H+ + Prephenate => Phenylpyruvate + H2O + CO2 | cytosol | 4.2.1.51, 4.2.1.91 | OLA49503.1 or OLA49503.1 | -
chorismate pyruvate-lyase (amino-accepting; anthranilate-forming) | NH3 + Chorismate => H2O + Pyruvate + H+ + Anthranilate | cytosol | 4.1.3.27 | OLA49117.1 | -
Shikimate:NADP+ 3-oxidoreductase | NADP + Shikimate <=> 3-Dehydroshikimate + NADPH + H+ | cytosol | 1.1.1.25, 1.1.1.282 | OLA49592.1 | -
Phosphoenolpyruvate:D-erythrose-4-phosphate C-(1-carboxyvinyl)transferase (phosphate hydrolysing, 2-carboxy-2-oxoethyl-forming) | H2O + Phosphoenolpyruvate + D-Erythrose4-phosphate => Phosphate + DAHP | cytosol | 2.5.1.54, 4.1.2.15 | OLA51309.1 | -
2-Dehydro-3-deoxy-D-arabino-heptonate 7-phosphate phosphate-lyase (cyclyzing) | DAHP => 5-Dehydroquinate + Phosphate | cytosol | 4.2.3.4 | OLA56133.1 | -
3-Dehydroquinate hydro-lyase | 5-Dehydroquinate => H2O + 3-Dehydroshikimate | cytosol | 4.2.1.10 | OLA49640.1 | -

Subsystem: Phenylalanine, tyrosine and tryptophan biosynthesis